Phenylalanine, tyrosine and tryptophan biosynthesis in an organism or community that the file does not name
Subsystem of Model Exported from COBRA Toolbox (emilpaulitz/PCM), a genome-scale metabolic model of an organism or community that the file does not name. It holds 43 reactions and 22 genes.

- H+, proton + Arogenate + 1.70068 prot_G00306 => H2O, water + CO2, carbon dioxide + Phenylalanine in the chloroplast. AGN dehydratase (EC 4.2.1.91), encoded by ATYo_0_1G17220. Rhea 12536, 12537; KEGG R00691; MetaNetX MNXR95958.
- H2O, water + Phenylpyruvate + CO2, carbon dioxide + 1.70068 prot_G00306 => H+, proton + Prephenate in the chloroplast. prephenate hydro-lyase (decarboxylating; phenylpyruvate-forming) (reversible) (EC 4.2.1.91, 4.2.1.51), encoded by ATYo_0_1G17220. Rhea 21648, 21649; KEGG R01373; MetaNetX MNXR151441.
- H+, proton + Arogenate + 1.751 prot_G00575 => H2O, water + CO2, carbon dioxide + Phenylalanine in the chloroplast. AGN dehydratase (EC 4.2.1.91), encoded by ATYo_0_2G26870. Rhea 12536, 12537; KEGG R00691; MetaNetX MNXR95958.
- H2O, water + Phenylpyruvate + CO2, carbon dioxide + 1.751 prot_G00575 => H+, proton + Prephenate in the chloroplast. prephenate hydro-lyase (decarboxylating; phenylpyruvate-forming) (reversible) (EC 4.2.1.91, 4.2.1.51), encoded by ATYo_0_2G26870. Rhea 21648, 21649; KEGG R01373; MetaNetX MNXR151441.
- H+, proton + Arogenate + 1.6036 prot_G00707 => H2O, water + CO2, carbon dioxide + Phenylalanine in the chloroplast. AGN dehydratase (EC 4.2.1.91), encoded by ATYo_0_3G16960. Rhea 12536, 12537; KEGG R00691; MetaNetX MNXR95958.
- H2O, water + Phenylpyruvate + CO2, carbon dioxide + 1.6036 prot_G00707 => H+, proton + Prephenate in the chloroplast. prephenate hydro-lyase (decarboxylating; phenylpyruvate-forming) (reversible) (EC 4.2.1.91, 4.2.1.51), encoded by ATYo_0_3G16960. Rhea 21648, 21649; KEGG R01373; MetaNetX MNXR151441.
- H+, proton + Arogenate + 1.74148 prot_G01501 => H2O, water + CO2, carbon dioxide + Phenylalanine in the chloroplast. AGN dehydratase (EC 4.2.1.91), encoded by ATYo_0_5G29380. Rhea 12536, 12537; KEGG R00691; MetaNetX MNXR95958.
- H2O, water + Phenylpyruvate + CO2, carbon dioxide + 1.74148 prot_G01501 => H+, proton + Prephenate in the chloroplast. prephenate hydro-lyase (decarboxylating; phenylpyruvate-forming) (reversible) (EC 4.2.1.91, 4.2.1.51), encoded by ATYo_0_5G29380. Rhea 21648, 21649; KEGG R01373; MetaNetX MNXR151441.
- H+, proton + Prephenate + 64.8385 prot_G00306 => H2O, water + Phenylpyruvate + CO2, carbon dioxide in the chloroplast. prephenate hydro-lyase (decarboxylating; phenylpyruvate-forming) (EC 4.2.1.91, 4.2.1.51), encoded by ATYo_0_1G17220. Rhea 21648, 21649; KEGG R01373; MetaNetX MNXR151441.
- Glutamate + Phenylpyruvate + 0.0205236 prot_G00526 => alpha-Ketoglutarate, 2-Oxoglutarate + Phenylalanine in the chloroplast. L-Phenylalanine:2-oxoglutarate aminotransferase (reversible) (EC 2.6.1.1, 2.6.1.9), encoded by ATYo_0_2G21800. Rhea 25152, 25153; KEGG R00694; MetaNetX MNXR126234.
- alpha-Ketoglutarate, 2-Oxoglutarate + Phenylalanine + 0.0205236 prot_G00526 => Glutamate + Phenylpyruvate in the chloroplast. L-Phenylalanine:2-oxoglutarate aminotransferase (EC 2.6.1.1, 2.6.1.9), encoded by ATYo_0_2G21800. Rhea 25152, 25153; KEGG R00694; MetaNetX MNXR126234.
- Glutamate + Phenylpyruvate + 0.0206248 prot_G01093 => alpha-Ketoglutarate, 2-Oxoglutarate + Phenylalanine in the chloroplast. L-Phenylalanine:2-oxoglutarate aminotransferase (reversible) (EC 2.6.1.1, 2.6.1.9), encoded by ATYo_0_4G39360. Rhea 25152, 25153; KEGG R00694; MetaNetX MNXR126234.
- alpha-Ketoglutarate, 2-Oxoglutarate + Phenylalanine + 0.0206248 prot_G01093 => Glutamate + Phenylpyruvate in the chloroplast. L-Phenylalanine:2-oxoglutarate aminotransferase (EC 2.6.1.1, 2.6.1.9), encoded by ATYo_0_4G39360. Rhea 25152, 25153; KEGG R00694; MetaNetX MNXR126234.
- Glutamate + Prephenate + 0.196343 prot_G00526 => alpha-Ketoglutarate, 2-Oxoglutarate + Arogenate in the chloroplast. L-arogenate:2-oxoglutarate aminotransferase (reversible) (EC 2.6.1.79), encoded by ATYo_0_2G21800. Rhea 22880, 22881; KEGG R07276; MetaNetX MNXR149850.
- alpha-Ketoglutarate, 2-Oxoglutarate + Arogenate + 0.0589028 prot_G00526 => Glutamate + Prephenate in the chloroplast. L-arogenate:2-oxoglutarate aminotransferase (EC 2.6.1.79), encoded by ATYo_0_2G21800. Rhea 22880, 22881; KEGG R07276; MetaNetX MNXR149850.
- H+, proton + Prephenate + 66.7569 prot_G00575 => H2O, water + Phenylpyruvate + CO2, carbon dioxide in the chloroplast. prephenate hydro-lyase (decarboxylating; phenylpyruvate-forming) (EC 4.2.1.91, 4.2.1.51), encoded by ATYo_0_2G26870. Rhea 21648, 21649; KEGG R01373; MetaNetX MNXR151441.
- H+, proton + Prephenate + 61.1372 prot_G00707 => H2O, water + Phenylpyruvate + CO2, carbon dioxide in the chloroplast. prephenate hydro-lyase (decarboxylating; phenylpyruvate-forming) (EC 4.2.1.91, 4.2.1.51), encoded by ATYo_0_3G16960. Rhea 21648, 21649; KEGG R01373; MetaNetX MNXR151441.
- H+, proton + Prephenate + 66.3941 prot_G01501 => H2O, water + Phenylpyruvate + CO2, carbon dioxide in the chloroplast. prephenate hydro-lyase (decarboxylating; phenylpyruvate-forming) (EC 4.2.1.91, 4.2.1.51), encoded by ATYo_0_5G29380. Rhea 21648, 21649; KEGG R01373; MetaNetX MNXR151441.
- Prephenate + 9.46846e-05 prot_G00880 => Chorismate in the chloroplast. Chorismate pyruvatemutase (reversible) (EC 5.4.99.5), encoded by ATYo_0_3G37990. Rhea 13897, 13898; KEGG R01715; MetaNetX MNXR153200.
- Glutamine + Chorismate + 31.5484 prot_A0A1I9LMN9 + 28.0441 prot_G00537 + 14.5216 prot_Q9FJM5 + 12.636 prot_Q9FXK1 => Pyruvate + Glutamate + H+, proton + Anthranilate in the chloroplast. Chorismate pyruvate-lyase (amino-accepting) (EC 4.1.3.27), encoded by ATYo_0_2G28560 and At1g24807 and At3g55870 and At5g57890. Rhea 21732, 21733; KEGG R00986; MetaNetX MNXR95843. GPR curated from Uniprot stating that this enzyme is aheterotetramer, and a phylogenetic tree from an MSA of allgenes from KEGG associated to this reaction to find out whichof the genes not manually curated in Uniprot is an isoform ofwhich manually curated subunit.
- NADP+ + H+, proton + Prephenate + 0.447846 prot_standard => NADPH + 3-(4-Hydroxyphenyl)pyruvate + CO2, carbon dioxide in the chloroplast. prephenate:NADP+ oxidoreductase(decarboxylating) (EC 1.3.1.13), no gene assigned. Rhea 21640, 21641; KEGG R01730; MetaNetX MNXR146106. Imported from aragem model, gpr from Uniprot
- 2 H+, proton + Glyceraldehyde 3-phosphate + Indole + 1095.28 prot_G00939 + 1590.4 prot_G01170 => Indoleglycerol phosphate in the chloroplast. (1S,2R)-1-C-(indol-3-yl)glycerol 3-phosphate D-glyceraldehyde-3-phosphate-lyase (reversible) (EC 4.2.1.20, 4.1.2.8), encoded by ATYo_0_3G49710 and ATYo_0_4G34480. Rhea 14081, 14082; KEGG R02340; MetaNetX MNXR151536.
- Indoleglycerol phosphate + 494.642 prot_G00939 + 718.244 prot_G01170 => 2 H+, proton + Glyceraldehyde 3-phosphate + Indole in the chloroplast. (1S,2R)-1-C-(indol-3-yl)glycerol 3-phosphate D-glyceraldehyde-3-phosphate-lyase (EC 4.2.1.20, 4.1.2.8), encoded by ATYo_0_3G49710 and ATYo_0_4G34480. Rhea 14081, 14082; KEGG R02340; MetaNetX MNXR151536.
- 2 H+, proton + Glyceraldehyde 3-phosphate + Indole + 1095.28 prot_G00939 + 1683.57 prot_G01301 => Indoleglycerol phosphate in the chloroplast. (1S,2R)-1-C-(indol-3-yl)glycerol 3-phosphate D-glyceraldehyde-3-phosphate-lyase (reversible) (EC 4.2.1.20, 4.1.2.8), encoded by ATYo_0_3G49710 and ATYo_0_5G53600. Rhea 14081, 14082; KEGG R02340; MetaNetX MNXR151536.
- Indoleglycerol phosphate + 494.642 prot_G00939 + 760.323 prot_G01301 => 2 H+, proton + Glyceraldehyde 3-phosphate + Indole in the chloroplast. (1S,2R)-1-C-(indol-3-yl)glycerol 3-phosphate D-glyceraldehyde-3-phosphate-lyase (EC 4.2.1.20, 4.1.2.8), encoded by ATYo_0_3G49710 and ATYo_0_5G53600. Rhea 14081, 14082; KEGG R02340; MetaNetX MNXR151536.
- 3 H+, proton + N-(5-Phospho-D-ribosyl)anthranilate + 0.0588419 prot_G00061 => 1-(2-Carboxyphenylamino)-1-deoxy-D-ribulose 5-phosphate in the chloroplast. N-(5-Phospho-beta-D-ribosyl)anthranilate ketol-isomerase (EC 5.3.1.24), encoded by ATYo_0_1G36490. Rhea 21540, 21541; KEGG R03509; MetaNetX MNXR103156.
- 1-(2-Carboxyphenylamino)-1-deoxy-D-ribulose 5-phosphate + 0.447846 prot_standard => H2O, water + Indoleglycerol phosphate + CO2, carbon dioxide in the chloroplast. 1-(2-Carboxyphenylamino)-1-deoxy-D-ribulose-5-phosphate carboxy-lyase(cyclizing) (EC 4.1.1.48), no gene assigned. Rhea 23476, 23477; KEGG R03508; MetaNetX MNXR145290.
- Indoleglycerol phosphate + Serine + 127.782 prot_G00939 + 185.546 prot_G01170 => H2O, water + L-Tryptophan + 2 H+, proton + Glyceraldehyde 3-phosphate in the chloroplast. L-serine hydro-lyase [adding 1-C-(indol-3-yl)glycerol 3-phosphate; L-tryptophan and glyceraldehyde-3-phosphate-forming] (EC 4.2.1.20), encoded by ATYo_0_3G49710 and ATYo_0_4G34480. Rhea 10532, 10533; KEGG R02722; MetaNetX MNXR146414.
- 3 H+, proton + N-(5-Phospho-D-ribosyl)anthranilate + 0.0540662 prot_G01292 => 1-(2-Carboxyphenylamino)-1-deoxy-D-ribulose 5-phosphate in the chloroplast. N-(5-Phospho-beta-D-ribosyl)anthranilate ketol-isomerase (EC 5.3.1.24), encoded by ATYo_0_5G14290. Rhea 21540, 21541; KEGG R03509; MetaNetX MNXR103156.
- Indoleglycerol phosphate + Serine + 127.782 prot_G00939 + 196.417 prot_G01301 => H2O, water + L-Tryptophan + 2 H+, proton + Glyceraldehyde 3-phosphate in the chloroplast. L-serine hydro-lyase [adding 1-C-(indol-3-yl)glycerol 3-phosphate; L-tryptophan and glyceraldehyde-3-phosphate-forming] (EC 4.2.1.20), encoded by ATYo_0_3G49710 and ATYo_0_5G53600. Rhea 10532, 10533; KEGG R02722; MetaNetX MNXR146414.
- Indole + Serine + 1095.28 prot_G00939 + 1590.4 prot_G01170 => H2O, water + L-Tryptophan in the chloroplast. L-serine hydro-lyase (adding indole; L-tryptophan-forming) (EC 4.2.1.20), encoded by ATYo_0_3G49710 and ATYo_0_4G34480. Rhea 26434, 26435; KEGG R00674; MetaNetX MNXR146597.
- Indole + Serine + 1095.28 prot_G00939 + 1683.57 prot_G01301 => H2O, water + L-Tryptophan in the chloroplast. L-serine hydro-lyase (adding indole; L-tryptophan-forming) (EC 4.2.1.20), encoded by ATYo_0_3G49710 and ATYo_0_5G53600. Rhea 26434, 26435; KEGG R00674; MetaNetX MNXR146597.
- Anthranilate + 5-Phosphoribosyl 1-pyrophosphate + 2.42304 prot_G01398 => Diphosphate, Pyrophosphate + N-(5-Phospho-D-ribosyl)anthranilate in the chloroplast. N-(5-Phospho-D-ribosyl)anthranilate:pyrophosphate phosphoribosyl-transferase (reversible) (EC 2.4.2.18), encoded by ATYo_0_5G25590. Rhea 11768, 11769; KEGG R01073; MetaNetX MNXR190678.
- Diphosphate, Pyrophosphate + N-(5-Phospho-D-ribosyl)anthranilate + 2.42304 prot_G01398 => Anthranilate + 5-Phosphoribosyl 1-pyrophosphate in the chloroplast. N-(5-Phospho-D-ribosyl)anthranilate:pyrophosphate phosphoribosyl-transferase (EC 2.4.2.18), encoded by ATYo_0_5G25590. Rhea 11768, 11769; KEGG R01073; MetaNetX MNXR190678.
- Glutamine + Chorismate + 31.5484 prot_A0A1I9LMN9 + 28.0441 prot_G00537 + 11.8257 prot_Q9FE37 + 14.5216 prot_Q9FJM5 => Pyruvate + Glutamate + H+, proton + Anthranilate in the chloroplast. Chorismate pyruvate-lyase (amino-accepting) (EC 4.1.3.27), encoded by ATYo_0_2G28560 and At1g24909 and At3g55870 and At5g57890. Rhea 21732, 21733; KEGG R00986; MetaNetX MNXR95843. GPR curated from Uniprot stating that this enzyme is aheterotetramer, and a phylogenetic tree from an MSA of allgenes from KEGG associated to this reaction to find out whichof the genes not manually curated in Uniprot is an isoform ofwhich manually curated subunit.
- Glutamine + Chorismate + 31.5484 prot_A0A1I9LMN9 + 28.0441 prot_G00537 + 14.5881 prot_Q42565 + 14.5216 prot_Q9FJM5 => Pyruvate + Glutamate + H+, proton + Anthranilate in the chloroplast. Chorismate pyruvate-lyase (amino-accepting) (EC 4.1.3.27), encoded by ATYo_0_2G28560 and At1g25220 and At3g55870 and At5g57890. Rhea 21732, 21733; KEGG R00986; MetaNetX MNXR95843. GPR curated from Uniprot stating that this enzyme is aheterotetramer, and a phylogenetic tree from an MSA of allgenes from KEGG associated to this reaction to find out whichof the genes not manually curated in Uniprot is an isoform ofwhich manually curated subunit.
- Glutamine + Chorismate + 28.0441 prot_G00537 + 31.7586 prot_P32068 + 14.5216 prot_Q9FJM5 + 12.636 prot_Q9FXK1 => Pyruvate + Glutamate + H+, proton + Anthranilate in the chloroplast. Chorismate pyruvate-lyase (amino-accepting) (EC 4.1.3.27), encoded by ATYo_0_2G28560 and At1g24807 and At5g05730 and At5g57890. Rhea 21732, 21733; KEGG R00986; MetaNetX MNXR95843. GPR curated from Uniprot stating that this enzyme is aheterotetramer, and a phylogenetic tree from an MSA of allgenes from KEGG associated to this reaction to find out whichof the genes not manually curated in Uniprot is an isoform ofwhich manually curated subunit.
- Glutamine + Chorismate + 28.0441 prot_G00537 + 31.7586 prot_P32068 + 11.8257 prot_Q9FE37 + 14.5216 prot_Q9FJM5 => Pyruvate + Glutamate + H+, proton + Anthranilate in the chloroplast. Chorismate pyruvate-lyase (amino-accepting) (EC 4.1.3.27), encoded by ATYo_0_2G28560 and At1g24909 and At5g05730 and At5g57890. Rhea 21732, 21733; KEGG R00986; MetaNetX MNXR95843. GPR curated from Uniprot stating that this enzyme is aheterotetramer, and a phylogenetic tree from an MSA of allgenes from KEGG associated to this reaction to find out whichof the genes not manually curated in Uniprot is an isoform ofwhich manually curated subunit.
- Glutamine + Chorismate + 28.0441 prot_G00537 + 31.7586 prot_P32068 + 14.5881 prot_Q42565 + 14.5216 prot_Q9FJM5 => Pyruvate + Glutamate + H+, proton + Anthranilate in the chloroplast. Chorismate pyruvate-lyase (amino-accepting) (EC 4.1.3.27), encoded by ATYo_0_2G28560 and At1g25220 and At5g05730 and At5g57890. Rhea 21732, 21733; KEGG R00986; MetaNetX MNXR95843. GPR curated from Uniprot stating that this enzyme is aheterotetramer, and a phylogenetic tree from an MSA of allgenes from KEGG associated to this reaction to find out whichof the genes not manually curated in Uniprot is an isoform ofwhich manually curated subunit.
- Chorismate + 2.43541e-05 prot_G00880 => Prephenate in the chloroplast. Chorismate pyruvatemutase (EC 5.4.99.5), encoded by ATYo_0_3G37990. Rhea 13897, 13898; KEGG R01715; MetaNetX MNXR153200.
- Aspartate + Prephenate + 0.217949 prot_Q9SIE1 => Oxaloacetate + Arogenate in the chloroplast. L-arogenate:2-oxoglutarate aminotransferase (reversible) (EC 2.6.1.57, 2.6.1.78), encoded by At2g22250. Rhea 20445, 20446; KEGG R01731; MetaNetX MNXR147400. Imported from aragem model, gpr from Uniprot
- Oxaloacetate + Arogenate + 0.0283333 prot_Q9SIE1 => Aspartate + Prephenate in the chloroplast. L-arogenate:2-oxoglutarate aminotransferase (EC 2.6.1.57, 2.6.1.78), encoded by At2g22250. Rhea 20445, 20446; KEGG R01731; MetaNetX MNXR147400. Imported from aragem model, gpr from Uniprot
- NADP+ + Arogenate + 0.111778 prot_G00225 => NADPH + L-Tyrosine + CO2, carbon dioxide in the chloroplast. L-arogenate:NADP+ oxidoreductase (EC 1.3.1.78), encoded by ATYo_0_1G24740. Rhea 15417, 15418; KEGG R00733; MetaNetX MNXR106659.